Inositol phosphate metabolism in Candidatus Borkfalkia ceftriaxoniphila
Subsystem of 2508949.3 (emmamglass/ProbioticsAndWomensHealth), a genome-scale metabolic model of Candidatus Borkfalkia ceftriaxoniphila. It holds 3 reactions and 6 genes.
The model file names no subsystems; reactions are grouped by the subsystem or pathway that their identifiers have in BiGG, VMH, KEGG or MetaCyc, so a group may be only a fragment of its pathway.
Identifiers like agv:OJF2_43990 are KEGG genes, often of other species, which seem to stand in for this genome's matching genes.

reaction | equation | compartment | EC | gene rule | PMID
rxn16798_c: D-Chiro-Inositol:Nad+ Oxidoreductase | (+)-chiro-inositol + NAD ⇌ (2R,3R,4S,5S,6R)-2,3,4,5,6-pentahydroxycyclohexanone + NADH + H+ | cytosol | 1.1.1.18, 1.1.1.369 | agv:OJF2_43990 or pswu:SY83_02090 or ntr:B0W44_10820 | -
rxn16801_c: scyllo-inositol:NADP+ oxidoreductase | scyllo-Inositol + NADP ⇌ NADPH + H+ + 2-Inosose | cytosol | 1.1.1.-, 1.1.1.371 | gym:GYMC10_2008 or acel:acsn021_34790 | -
rxn02007_c: 2,4,6/3,5-Pentahydroxycyclohexanone hydro-lyase | 2-Inosose → DKDI + H2O | cytosol | 4.2.1.44 | bco:Bcell_0372 | -

Genes: bco:Bcell_0372, agv:OJF2_43990, pswu:SY83_02090, ntr:B0W44_10820, gym:GYMC10_2008, acel:acsn021_34790